1019.50 (emmamglass/PATHGENN): Glycerolipid metabolism
Organism: Capnocytophaga sputigena
5 reactions and 7 genes.
The model file names no subsystems; reactions are grouped by the subsystem or pathway that their identifiers have in BiGG, VMH, KEGG or MetaCyc, so a group may be only a fragment of its pathway.
The model names genes by KEGG entries, such as tur:AT726_09945. These are probably homologs, not this organism's own genes.

1. Phosphatidylglycerol:Membrane-Derived-Oligosaccharide-D-Glucose Glycerophosphotransferase, EC 2.7.8.20
   Phosphatidylglycerol + Diglucosyl-diacylglycerol <-> Glycerophosphoglycoglycerolipid + 1,2-Diacyl-sn-glycerol  (cytosol)
   Genes: tur:AT726_09945 or far:ABE41_012795

2. ATP:1,2-diacylglycerol 3-phosphotransferase, EC 2.7.1.107
   ATP + 1,2-Diacyl-sn-glycerol <-> ADP + H+ + 1,2-diacyl-sn-glycerol 3-phosphate  (cytosol)
   Genes: apr:Apre_0330 or coc:Coch_1832

3. 1,2-Diacyl-sn-glycerol 3-phosphate phosphohydrolase, EC 3.1.3.4, 3.1.3.81
   H2O + 1,2-diacyl-sn-glycerol 3-phosphate <-> Phosphate + 1,2-Diacyl-sn-glycerol  (cytosol)
   Genes: hax:BALOs_0992

4. Acyl-Coa:1,2-Diacyl-Sn-Glycerol O-Acyltransferase, EC 2.3.1.20
   Triglyceride + CoA <-> Acyl-CoA + 1,2-Diacyl-sn-glycerol  (cytosol)
   Genes: sls:SLINC_8011

5. Monoacylglycerol Acylhydrolase, EC 3.1.1.23, 3.1.1.79
   Glyceride + H2O <-> Glycerol + Carboxylic acid + H+  (cytosol)
   Genes: laj:A0128_14700